Phosphatidylethanolamine Biosynthesis PE(20:3(8Z,11Z,14Z)/22:6(4Z,7Z,10Z,13Z,16Z,19Z)) (SMP0015545, PW016417)

Organism: Homo sapiens
Category: Metabolite Pathway / Metabolic

Summary:
Phosphatidylethanolamines (PE) are a class of phospholipids that incorporate a phosphoric acid headgroup into a diacylglycerol backbone. They are the second most abundant phospholipid in eukaryotic cell membranes, and contrary to phosphatidylcholine, it is concentrated with phosphatidylserine in the cell membrane's inner leaflet. In Homo sapiens, there exist two phosphatidylethanolamine biosynthesis pathways. In the visualization, all enzymes that are dark green in colour are membrane-localized. The first pathway synthesizes phosphatidylethanolamine from ethanolamine via the Kennedy pathway. First, the cytosol-localized enzyme choline/ethanolamine kinase catalyzes the conversion of choline into phosphocholine. Second, choline-phosphate cytidylyltransferase, localized to the endoplasmic reticulum membrane, catalyzes the conversion of phosphocholine to CDP-choline. Last, choline/ethanolaminephosphotransferase catalyzes phosphatidylcholine biosynthesis from CDP-choline. It requires either magnesium or manganese ions as cofactors. Phosphatidylethanolamine is also synthesized from phosphatidylserine at the mitochondrial inner membrane by phosphatidylserine decarboxylase. Phosphatidylserine, itself, is synthesized using a base-exchange reaction with phosphatidylcholine. This reaction is catalyzed by phosphatidylserine synthase which is located in the endoplasmic reticulum membrane.

Reactions:
1. PC(20:3(8Z,11Z,14Z)/22:6(4Z,7Z,10Z,13Z,16Z,19Z)) + L-Serine => PS(20:3(8Z,11Z,14Z)/22:6(4Z,7Z,10Z,13Z,16Z,19Z)) + Choline; enzyme: Phosphatidylserine synthase 1 (PTDSS1); EC 2.7.8.-
2. PS(20:3(8Z,11Z,14Z)/22:6(4Z,7Z,10Z,13Z,16Z,19Z)) => PE(20:3(8Z,11Z,14Z)/22:6(4Z,7Z,10Z,13Z,16Z,19Z)) + Carbon dioxide; enzyme: Phosphatidylserine decarboxylase proenzyme (PISD)
3. Ethanolamine + Adenosine triphosphate => Adenosine diphosphate + Hydrogen Ion + O-Phosphoethanolamine; enzyme: Choline kinase alpha (CHKA); EC 2.7.1.82
4. Cytidine triphosphate + O-Phosphoethanolamine => CDP-Ethanolamine + Pyrophosphate; enzyme: Ethanolamine-phosphate cytidylyltransferase (PCYT2); EC 2.7.7.14
5. CDP-Ethanolamine + DG(20:3(8Z,11Z,14Z)/22:6(4Z,7Z,10Z,13Z,16Z,19Z)/0:0) => Cytidine monophosphate + PE(20:3(8Z,11Z,14Z)/22:6(4Z,7Z,10Z,13Z,16Z,19Z)); enzyme: Choline/ethanolaminephosphotransferase 1 (CEPT1)

Linked pathways:
Phosphatidylcholine Biosynthesis via PC(20:3(8Z,11Z,14Z)/22:6(4Z,7Z,10Z,13Z,16Z,19Z))

Proteins:
Phosphatidylserine synthase 1 (PTDSS1, P48651); Phosphatidylserine decarboxylase proenzyme (PISD, Q9UG56); Ethanolamine-phosphate cytidylyltransferase (PCYT2, Q99447); Choline/ethanolaminephosphotransferase 1 (CEPT1, Q9Y6K0); Choline kinase alpha (CHKA, P35790)

Metabolites:
Adenosine diphosphate; Adenosine triphosphate; CDP-Ethanolamine; Carbon dioxide; Choline; Cytidine monophosphate; Cytidine triphosphate; DG(20:3(8Z,11Z,14Z)/22:6(4Z,7Z,10Z,13Z,16Z,19Z)/0:0); Ethanolamine; Hydrogen Ion; L-Serine; O-Phosphoethanolamine; PC(20:3(8Z,11Z,14Z)/22:6(4Z,7Z,10Z,13Z,16Z,19Z)); PE(20:3(8Z,11Z,14Z)/22:6(4Z,7Z,10Z,13Z,16Z,19Z)); PS(20:3(8Z,11Z,14Z)/22:6(4Z,7Z,10Z,13Z,16Z,19Z)); Pyrophosphate

References:
PMID 22791820, PMID 10893425, PMID 19915674, PMID 1618328, PMID 16554811, PMID 15489334, PMID 9083101, PMID 14702039